One subsystem of Model Exported from COBRA Toolbox (emilpaulitz/PCM), a genome-scale metabolic model of an organism or community that the file does not name: 12 reactions and 2 genes.

1. L-aspartate:oxygen oxidoreductase, EC 1.4.3.16
   O2, oxygen + Aspartate => Hydrogen peroxide + iminoaspartate  (chloroplast)
   Genes: ATTsu_0_5G22600
   Rhea 25876, 25877; KEGG R00481; MetaNetX MNXR198894

2. NADPH:NAD+ oxidoreductase, EC 1.6.1.1, 1.6.1.2, 1.6.1.3
   NAD+ + NADPH <=> NADH + NADP+  (chloroplast)
   Rhea 11692, 11693; KEGG R00112; MetaNetX MNXR101898

3. NAD+ phosphohydrolase, EC 3.6.1.22, 3.6.1.9
   H2O, water + NAD+ => Adenosine 5-monophosphate + 2 H+, proton + Nicotinamide D-ribonucleotide  (chloroplast)
   Genes: At5g20070
   Rhea 11800, 11801; KEGG R00103; MetaNetX MNXR145755
   Note: Imported from aragem model, gpr from Uniprot

4. nicotinamide amidohydrolase, EC 3.5.1.19
   H2O, water + H+, proton + Nicotinamide => Ammonia + Nicotinate  (chloroplast)
   Rhea 14545, 14546; KEGG R01268; MetaNetX MNXR101977
   Note: Evidence and GPR from Uniprot or BRENDA

5. 5-phospho-alpha-D-ribose 1-diphosphate:nicotinate ligase (ADP, diphosphate-forming), EC 6.3.4.21
   H2O, water + Adenosine 5-triphosphate + 5-Phosphoribosyl 1-pyrophosphate + Nicotinate => Adenosine 5-diphosphate + Orthophosphate + Diphosphate, Pyrophosphate + H+, proton + Nicotinic acid ribonucleotide  (chloroplast)
   Rhea 36163, 36164; KEGG R01724; MetaNetX MNXR188489
   Note: Evidence and GPR from Uniprot or BRENDA

6. ATP:nicotinamide-nucleotide adenylyltransferase, EC 2.7.7.1, 2.7.7.18
   Adenosine 5-triphosphate + H+, proton + Nicotinamide D-ribonucleotide => NAD+ + Diphosphate, Pyrophosphate  (chloroplast)
   Rhea 21360, 21361; KEGG R00137; MetaNetX MNXR95841
   Note: Evidence and GPR from Uniprot or BRENDA

7. ATP:nicotinamide-nucleotide adenylyltransferase, EC 2.7.7.1, 2.7.7.18
   Adenosine 5-triphosphate + H+, proton + Nicotinic acid ribonucleotide => Diphosphate, Pyrophosphate + Deamino-NAD+  (chloroplast)
   Rhea 22860, 22861; KEGG R03005; MetaNetX MNXR188513
   Note: Evidence and GPR from Uniprot or BRENDA

8. deamino-NAD+ nucleotidohydrolase, EC 3.6.1.22, 3.6.1.9
   H2O, water + Deamino-NAD+ => Adenosine 5-monophosphate + 2 H+, proton + Nicotinic acid ribonucleotide  (chloroplast)
   Genes: At5g20070
   KEGG R03004; MetaNetX MNXR190936
   Note: Imported from aragem model, gpr from Uniprot

9. deamido-NAD+:ammonia ligase (AMP-forming), EC 6.3.1.5, 6.3.5.1
   Adenosine 5-triphosphate + Ammonia + Deamino-NAD+ => NAD+ + Diphosphate, Pyrophosphate + Adenosine 5-monophosphate + H+, proton  (chloroplast)
   Rhea 21188, 21189; KEGG R00189; MetaNetX MNXR188487
   Note: Evidence and GPR from Uniprot or BRENDA

10. deamido-NAD+:L-glutamine amido-ligase (AMP-forming), EC 6.3.5.1
   H2O, water + Adenosine 5-triphosphate + Glutamine + Deamino-NAD+ => NAD+ + Diphosphate, Pyrophosphate + Adenosine 5-monophosphate + Glutamate + H+, proton  (chloroplast)
   Rhea 24384, 24385; KEGG R00257; MetaNetX MNXR190938
   Note: Evidence and GPR from Uniprot or BRENDA

11. NADP+ 2'-phosphohydrolase, EC 3.1.3.108
   H2O, water + NADP+ => NAD+ + Orthophosphate  (chloroplast)
   Rhea 28050, 28051; KEGG R00118; MetaNetX MNXR101798
   Note: Evidence and GPR from Uniprot or BRENDA

12. succinate-semialdehyde:NAD+ oxidoreductase, EC 1.2.1.16, 1.2.1.24
   H2O, water + NAD+ + Succinate semialdehyde => NADH + H+, proton + Succinate  (chloroplast)
   Rhea 13217, 13218; KEGG R00713; MetaNetX MNXR104540
   Note: Evidence and GPR from Uniprot or BRENDA

Subsystem: Nicotinate and nicotinamide metabolism